AGORA2 Staphylococcus aureus KT Y21: Arginine and proline metabolism
Organism: Staphylococcus aureus KT Y21
24 reactions and 25 genes.

1. 5-deoxyadenosine nuclosidase (5DOAN)
   5-Deoxyadenosine + H2O -> 5-deoxyribose + Adenine  (cytosol)

2. acetylornithine transaminase (ACOTA), EC 2.6.1.11
   N(2)-acetyl-L-ornithine + 2-Oxoglutarate <-> 2-acetamido-5-oxopentanoate + L-glutamate  (cytosol)
   Genes: 1231382.3.1001_7.peg

3. ornithine transacetylase (ORNTAC), EC 2.3.1.35
   N(2)-acetyl-L-ornithine + L-glutamate <-> N-acetyl-L-glutamate(2-) + Ornithine  (cytosol)
   Genes: 1231382.3.1601_17.peg

4. acetylglutamate kinase (ACGK), EC 2.7.2.8
   N-acetyl-L-glutamate(2-) + ATP -> N-acetyl-L-gamma-glutamyl phosphate(3-) + ADP  (cytosol)
   Genes: 1231382.3.1002_19_1.peg

5. ornithine transaminase (ORNTA), EC 2.6.1.13
   2-Oxoglutarate + Ornithine -> L-Glutamate 5-semialdehyde + L-glutamate  (cytosol)
   Genes: C428_RS08850

6. Adenosylmethionine Decarboxylase (ADMDC), EC 4.1.1.50
   S-Adenosyl-L-methionine + H+ -> S-Adenosylmethioninamine + CO2  (cytosol)

7. allophanate hydrolase (ALPHNH), EC 3.5.1.54
   Allophanate + H2O + 3 H+ -> 2 CO2 + 2 Ammonium  (cytosol)
   Genes: (C428_RS07735 or C428_RS06625) and (C428_RS07740 or C428_RS06630)

8. amidase (AMID), EC 3.5.1.4
   4-Guanidinobutanamide + H2O -> 4-Guanidinobutanoate + Ammonium  (cytosol)
   Genes: C428_RS16770

9. amidase (AMID2), EC 3.5.1.4
   H2O + 2-Phenylacetamide -> Ammonium + phenylacetate  (cytosol)
   Genes: C428_RS16770

10. amidase (AMID4), EC 3.5.1.4
   Acetamide + H2O -> Acetate + Ammonium  (cytosol)
   Genes: C428_RS16770

11. amidase (AMID5), EC 3.5.1.4
   Acrylamide + H2O -> acrylate + Ammonium  (cytosol)
   Genes: C428_RS16770

12. Arginine deiminase (ARGDA), EC 3.5.3.6
   L-arginine + H2O -> L-citrulline + Ammonium  (cytosol)
   Genes: C428_RS04155

13. arginine decarboxylase (ARGDC), EC 4.1.1.19
   L-arginine + H+ -> agmatinium(2+) + CO2  (cytosol)
   Genes: C428_RS16135

14. agmatinase (AGMT), EC 3.5.3.11
   agmatinium(2+) + H2O -> Putrescine + Urea  (cytosol)

15. urease (UREA), EC 3.5.1.5
   H2O + 2 H+ + Urea -> CO2 + 2 Ammonium  (cytosol)
   Genes: (C428_RS09455 and C428_RS09460 and C428_RS09465) or (C428_RS09450 and C428_RS09440 and C428_RS09435 and C428_RS09445)

16. Carbamate kinase (CBMKr), EC 2.7.2.2
   ATP + CO2 + Ammonium <-> ADP + Carbamoyl phosphate + 2 H+  (cytosol)
   Genes: C428_RS04140 or C428_RS14735

17. L-Erythro-4-Hydroxyglutamate:2-Oxoglutarate Aminotransferase (EHGLAT), EC 2.6.1.1
   2-Oxoglutarate + erythro-4-hydroxy-L-glutamate(1-) -> 4-hydroxy-2-oxoglutarate(2-) + L-glutamate  (cytosol)
   Genes: C428_RS11780

18. methylthioadenosine nucleosidase (MTAN), EC 3.2.2.16
   5-Methylthioadenosine + H2O -> 5-Methylthio-D-ribose + Adenine  (cytosol)
   Genes: C428_RS15240 and C428_RS15240

19. Nitric Oxide Synthase (Intermediate Forming) (NOS1), EC 1.14.13.39
   L-arginine + H+ + NADPH + O2 -> H2O + NADP+ + N-(omega)-Hydroxyarginine  (cytosol)
   Genes: C428_RS13550

20. N-(omega)-Hydroxyarginine,NADPH:oxygen oxidoreductase (nitric-oxide-forming) (NWHARGOX), EC 1.14.13.165
   NADPH + 2 N-(omega)-Hydroxyarginine + 2 O2 -> 2 L-citrulline + 2 H2O + H+ + NADP+ + 2 Nitric oxide  (cytosol)
   Genes: C428_RS13550

21. L-ProlineNADP+ 5-oxidoreductase (P5CRyr), EC 1.5.1.2
   NADP+ + L-proline <-> 1-Pyrroline-5-carboxylate + 2 H+ + NADPH  (cytosol)
   Genes: C428_RS05205

22. L-ProlineNAD+ 5-Oxidoreductase (PRO1x), EC 1.5.1.2, 1.5.99.8
   NAD+ + L-proline -> 1-Pyrroline-5-carboxylate + 2 H+ + NADH  (cytosol)
   Genes: C428_RS05205

23. Proline Dehydrogenase (PROD2), EC 1.5.-.-, 1.5.99.8
   FAD + L-proline -> 1-Pyrroline-5-carboxylate + FADH2 + H+  (cytosol)
   Genes: C428_RS15620

24. Proline dehydrogenase (trans-4-Hydroxy-L-proline) (PROD3), EC 1.5.99.8
   trans-4-hydroxy-L-proline + FAD <-> L-1-Pyrroline-3-hydroxy-5-carboxylate + FADH2 + H+  (cytosol)
   Genes: C428_RS15620